One subsystem of AAA044D11 (celawson87/reverseEcology), a genome-scale metabolic model of an organism or community that the file does not name: 35 reactions and 23 genes.
The model file names no subsystems; reactions are grouped by the subsystem or pathway that their identifiers have in BiGG, VMH, KEGG or MetaCyc, so a group may be only a fragment of its pathway.

1. Deoxyadenosine aminohydrolase, EC 3.5.4.4
   H2O + Deoxyadenosine + H+ => NH3 + Deoxyinosine  (cytosol)
   Genes: AAA044D11_CDS_2294

2. Deoxyinosine:orthophosphate ribosyltransferase, EC 2.4.2.1, 2.4.2.4
   Deoxyinosine + Phosphate + H+ <=> HYXN + deoxyribose-1-phosphate  (cytosol)
   Genes: AAA044D11_CDS_2296

3. IMP:pyrophosphate phosphoribosyltransferase, EC 2.4.2.8
   PRPP + HYXN => IMP + PPi  (cytosol)
   Genes: AAA044D11_CDS_1306

4. IMP 1,2-hydrolase (decyclizing), EC 2.1.2.3, 3.5.4.10
   IMP + H2O <=> FAICAR  (cytosol)
   Genes: AAA044D11_CDS_1201 and AAA044D11_CDS_1201

5. 10-Formyltetrahydrofolate:5'-phosphoribosyl-5-amino-4-, EC 2.1.2.3
   10-Formyltetrahydrofolate + AICAR <=> Tetrahydrofolate + FAICAR  (cytosol)
   Genes: AAA044D11_CDS_1201 and AAA044D11_CDS_1201

6. 10-Formyltetrahydrofolate:5'-phosphoribosylglycinamide, EC 2.1.2.2
   GAR + 10-Formyltetrahydrofolate <=> H+ + Tetrahydrofolate + N-Formyl-GAR  (cytosol)
   Genes: AAA044D11_CDS_1202

7. 5'-Phosphoribosylformylglycinamide:L-glutamine amido-ligase, EC 6.3.5.3
   L-Glutamine + N-Formyl-GAR + H2O + ATP => 5'-Phosphoribosylformylglycinamidine + L-Glutamate + H+ + ADP + Phosphate  (cytosol)
   Genes: AAA044D11_CDS_1917 and AAA044D11_CDS_1919 and AAA044D11_CDS_1918

8. 2-(Formamido)-N1-(5-phosphoribosyl)acetamidine cyclo-ligase, EC 6.3.3.1
   5'-Phosphoribosylformylglycinamidine + ATP <=> AIR + ADP + H+ + Phosphate  (cytosol)
   Genes: AAA044D11_CDS_1922

9. IMP:NAD+ oxidoreductase, EC 1.1.1.205
   NAD + IMP + H2O <=> XMP + H+ + NADH  (cytosol)
   Genes: AAA044D11_CDS_1296

10. Xanthosine-5'-phosphate:L-glutamine amido-ligase (AMP-forming), EC 6.3.5.2
   L-Glutamine + H2O + ATP + XMP => PPi + L-Glutamate + AMP + GMP + H+  (cytosol)
   Genes: AAA044D11_CDS_1524

11. IMP:L-aspartate ligase (GDP-forming), EC 6.3.4.4
   GTP + L-Aspartate + IMP => GDP + 2 H+ + Phosphate + Adenylosuccinate  (cytosol)
   Genes: AAA044D11_CDS_1913

12. N6-(1,2-Dicarboxyethyl)AMP AMP-lyase, EC 4.3.2.2
   Adenylosuccinate <=> AMP + Fumarate  (cytosol)
   Genes: AAA044D11_CDS_1915

13. 1-(5'-Phosphoribosyl)-5-amino-4-(N-succinocarboxamide)-imidazole, EC 4.3.2.2
   SAICAR <=> Fumarate + AICAR  (cytosol)
   Genes: AAA044D11_CDS_1915

14. inosine:orthophosphate ribosyltransferase, EC 2.4.2.1, 2.4.2.15
   Phosphate + Inosine + H+ <=> HYXN + Ribose 1-phosphate  (cytosol)
   Genes: AAA044D11_CDS_2296

15. Xanthosine:orthophosphate ribosyltransferase, EC 2.4.2.-, 2.4.2.1
   Xanthosine + H+ + Phosphate <=> XAN + Ribose 1-phosphate  (cytosol)
   Genes: AAA044D11_CDS_2296

16. XMP:pyrophosphate phosphoribosyltransferase, EC 2.4.2.22, 2.4.2.8
   XAN + PRPP => XMP + PPi  (cytosol)
   Genes: AAA044D11_CDS_1306

17. Adenosine:orthophosphate ribosyltransferase, EC 2.4.2.1
   H+ + Phosphate + Adenosine <=> Ribose 1-phosphate + Adenine  (cytosol)
   Genes: AAA044D11_CDS_2296

18. AMP:pyrophosphate phosphoribosyltransferase, EC 2.4.2.7, 2.4.2.8
   Adenine + PRPP => AMP + PPi  (cytosol)
   Genes: AAA044D11_CDS_1932

19. Deoxyadenosine:orthophosphate ribosyltransferase, EC 2.4.2.1
   H+ + Phosphate + Deoxyadenosine <=> deoxyribose-1-phosphate + Adenine  (cytosol)
   Genes: AAA044D11_CDS_2296

20. Deoxyguanosine:orthophosphate ribosyltransferase, EC 2.4.2.1, 2.4.2.4
   H+ + Deoxyguanosine + Phosphate <=> deoxyribose-1-phosphate + Guanine  (cytosol)
   Genes: AAA044D11_CDS_2296

21. GMP:pyrophosphate phosphoribosyltransferase, EC 2.4.2.22, 2.4.2.7, 2.4.2.8
   PRPP + Guanine => GMP + PPi  (cytosol)
   Genes: AAA044D11_CDS_1306

22. guanosine:orthophosphate ribosyltransferase, EC 2.4.2.1, 2.4.2.15
   H+ + Phosphate + Guanosine <=> Guanine + Ribose 1-phosphate  (cytosol)
   Genes: AAA044D11_CDS_2296

23. ATP:AMP phosphotransferase, EC 2.7.4.11, 2.7.4.3
   dAMP + ATP <=> ADP + dADP  (cytosol)
   Genes: AAA044D11_CDS_1442

24. ATP:nucleoside-diphosphate phosphatransferase, EC 2.7.4.6
   ATP + dADP <=> ADP + dATP  (cytosol)
   Genes: AAA044D11_CDS_2240

25. ATP:adenosine 5'-phosphotransferase, EC 2.7.1.20, 2.7.1.74
   ATP + Adenosine <=> AMP + ADP  (cytosol)
   Genes: AAA044D11_CDS_2274

26. Adenosine aminohydrolase, EC 3.5.4.4
   H2O + Adenosine + H+ => NH3 + Inosine  (cytosol)
   Genes: AAA044D11_CDS_2294

27. 1-(5-Phosphoribosyl)-5-amino-4-carboxyimidazole:L-aspartate ligase, EC 6.3.2.6
   5'-Phosphoribosyl-4-carboxy-5-aminoimidazole + L-Aspartate + ATP => ADP + 2 H+ + Phosphate + SAICAR  (cytosol)
   Genes: AAA044D11_CDS_1916

28. ATP:nucleoside-diphosphate phosphatransferase, EC 2.7.4.6
   ATP + IDP <=> ITP + ADP  (cytosol)
   Genes: AAA044D11_CDS_2240

29. 5-Phosphoribosylamine:pyrophosphate phosphoribosyltransferase, EC 2.4.2.14
   PRPP + L-Glutamine + H2O => 5-Phosphoribosylamine + PPi + L-Glutamate  (cytosol)
   Genes: AAA044D11_CDS_1921

30. 5-Phospho-D-ribosylamine:glycine ligase (ADP-forming), EC 6.3.4.13
   5-Phosphoribosylamine + Glycine + ATP => GAR + ADP + H+ + Phosphate  (cytosol)
   Genes: AAA044D11_CDS_1914

31. ATP:AMP phosphotransferase, EC 2.7.4.3
   ATP + AMP <=> 2 ADP  (cytosol)
   Genes: AAA044D11_CDS_1442

32. 1-(5-Phospho-D-ribosyl)-5-amino-4-imidazolecarboxylate carboxy-lyase, EC 4.1.1.21
   H+ + 5'-Phosphoribosyl-4-carboxy-5-aminoimidazole => CO2 + AIR  (cytosol)
   Genes: AAA044D11_CDS_1184 or AAA044D11_CDS_1183

33. ATP:nucleoside-diphosphate phosphatransferase, EC 2.7.4.6
   ATP + dGDP <=> ADP + dGTP  (cytosol)
   Genes: AAA044D11_CDS_2240

34. dGTP triphosphohydrolase, EC 3.1.5.1
   H2O + dGTP <=> Deoxyguanosine + H+ + Triphosphate  (cytosol)
   Genes: AAA044D11_CDS_2081

35. ATP:nucleoside-diphosphate phosphatransferase, EC 2.7.4.6
   ATP + GDP <=> ADP + GTP  (cytosol)
   Genes: AAA044D11_CDS_2240

Subsystem: Purine metabolism